Lactobacillus coryniformis subsp. coryniformis KCTC 3167 = DSM 20001 (Tjmoutinho/Lactobacillus): Galactose metabolism
Organism: Loigolactobacillus coryniformis subsp. coryniformis KCTC 3167 = DSM 20001
14 reactions and 14 genes.
The model file names no subsystems; reactions are grouped by the subsystem or pathway that their identifiers have in BiGG, VMH, KEGG or MetaCyc, so a group may be only a fragment of its pathway.

1. UTP:D-Tagatose 6-phosphate 1-phosphotransferase, EC 2.7.1.11
   UTP + D-Tagatose 6-phosphate ⇌ UDP + H+ + D-Tagatose 1,6-biphosphate  (cytosol)
   Genes: 913848_._7_._peg_._1168 or 913848_._7_._peg_._2055

2. CTP:D-Tagatose 6-phosphate 1-phosphotransferase, EC 2.7.1.11
   CTP + D-Tagatose 6-phosphate ⇌ H+ + CDP + D-Tagatose 1,6-biphosphate  (cytosol)
   Genes: 913848_._7_._peg_._1168 or 913848_._7_._peg_._2055

3. ATP:D-tagatose-6-phosphate 1-phosphotransferase, EC 2.7.1.11, 2.7.1.144, 2.7.1.56
   ATP + D-Tagatose 6-phosphate ⇌ ADP + H+ + D-Tagatose 1,6-biphosphate  (cytosol)
   Genes: 913848_._7_._peg_._1361 or 913848_._7_._peg_._1503 or (913848_._7_._peg_._1168 or 913848_._7_._peg_._2055) or 913848_._7_._peg_._2580

4. ITP:D-Tagatose 6-phosphate 1-phosphotransferase, EC 2.7.1.11
   ITP + D-Tagatose 6-phosphate ⇌ H+ + IDP + D-Tagatose 1,6-biphosphate  (cytosol)
   Genes: 913848_._7_._peg_._1168 or 913848_._7_._peg_._2055

5. UDPglucose 4-epimerase, EC 5.1.3.2
   UDP-glucose ⇌ UDP-galactose  (cytosol)
   Genes: 913848_._7_._peg_._2579 or 913848_._7_._peg_._2820 or 913848_._7_._peg_._416

6. UDP-D-galactopyranose furanomutase, EC 5.4.99.9
   UDP-galactose ⇌ UDP-D-galacto-1,4-furanose  (cytosol)
   Genes: 913848_._7_._peg_._2609

7. UTP:alpha-D-galactose-1-phosphate uridylyltransferase, EC 2.7.7.10
   UTP + D-Galactose 1-phosphate ⇌ PPi + UDP-galactose  (cytosol)
   Genes: 913848_._7_._peg_._2578

8. a-galactosidase (stachyose), EC 3.2.1.22
   H2O + Stachyose → Galactose + Melitose  (cytosol)
   Genes: 913848_._7_._peg_._2048

9. melibiose galactohydrolase, EC 3.2.1.22
   H2O + Melibiose ⇌ D-Glucose + Galactose  (cytosol)
   Genes: 913848_._7_._peg_._2048

10. ATP:D-galactose 1-phosphotransferase, EC 2.7.1.6
   ATP + Galactose ⇌ ADP + H+ + D-Galactose 1-phosphate  (cytosol)
   Genes: 913848_._7_._peg_._2580

11. Raffinose galactohydrolase, EC 3.2.1.22
   H2O + Melitose → Sucrose + Galactose  (cytosol)
   Genes: 913848_._7_._peg_._2048

12. sucrose glucohydrolase, EC 3.2.1.10, 3.2.1.20, 3.2.1.48
   H2O + Sucrose → D-Glucose + D-Fructose  (cytosol)
   Genes: 913848_._7_._peg_._2049 or 913848_._7_._peg_._2568

13. 2-dehydro-3-deoxy-D-galactonate-6-phosphate D-glyceraldehyde-3-phosphate-lyase (pyruvate-forming), EC 4.1.2.21, 4.1.2.55
   2-Dehydro-3-deoxy-D-galactonate 6-phosphate ⇌ Pyruvate + Glyceraldehyde3-phosphate  (cytosol)
   Genes: 913848_._7_._peg_._1940

14. rxn03838, EC 3.2.1.22
   H2O + Manninotriose → Galactose + Melibiose  (cytosol)
   Genes: 913848_._7_._peg_._2048

Genes: 913848_._7_._peg_._1168, 913848_._7_._peg_._2055, 913848_._7_._peg_._1361, 913848_._7_._peg_._1503, 913848_._7_._peg_._2580, 913848_._7_._peg_._2579, 913848_._7_._peg_._2820, 913848_._7_._peg_._416, 913848_._7_._peg_._2049, 913848_._7_._peg_._2568, 913848_._7_._peg_._2609, 913848_._7_._peg_._2048, 913848_._7_._peg_._2578, 913848_._7_._peg_._1940